# Biosynthesis of secondary metabolites - Halodesulfurarchaeum formicicum HTSR1 (part 1 of 2)
KEGG pathway halh01110
Organism: Halodesulfurarchaeum formicicum HTSR1 (Prokaryotes > Archaea > Methanobacteriota > Halodesulfurarchaeum)
The steps and any description are KEGG's general ones. This genome's genes are matched to them by orthology.
Class: Pathway map

Valine/isoleucine biosynthesis, pyruvate => valine / 2-oxobutanoate => isoleucine (module M00019, complete in this genome):
Step 1: Pyruvate <=> (S)-2-Acetolactate. (S)-2-Acetolactate + CO2 <=> 2 Pyruvate (R00226, EC 2.2.1.6). Catalysed by acetolactate synthase I/II/III large subunit: ilvH1 (HTSR_0385); acetolactate synthase I/III small subunit: ilvH2 (HTSR_0384).
Step 2: (S)-2-Acetolactate <=> 3-Hydroxy-3-methyl-2-oxobutanoic acid (R05071, EC 1.1.1.86). Catalysed by ketol-acid reductoisomerase: HTSR_0383.
Step 3: 3-Hydroxy-3-methyl-2-oxobutanoic acid <=> (R)-2,3-Dihydroxy-3-methylbutanoate. (R)-2,3-Dihydroxy-3-methylbutanoate + NADP+ <=> 3-Hydroxy-3-methyl-2-oxobutanoic acid + NADPH + H+ (R04440, EC 1.1.1.86). Catalysed by ketol-acid reductoisomerase: HTSR_0383.
* Alternative to steps 2-3: (S)-2-Acetolactate => (R)-2,3-Dihydroxy-3-methylbutanoate. (R)-2,3-Dihydroxy-3-methylbutanoate + NADP+ <=> (S)-2-Acetolactate + NADPH + H+ (R04439, EC 1.1.1.86). Catalysed by ketol-acid reductoisomerase: HTSR_0383.
Step 4: (R)-2,3-Dihydroxy-3-methylbutanoate <=> 3-Methyl-2-oxobutanoic acid. (R)-2,3-Dihydroxy-3-methylbutanoate <=> 3-Methyl-2-oxobutanoic acid + H2O (R04441, EC 4.2.1.9). Catalysed by dihydroxy-acid dehydratase: ilvD (HTSR_1107), ilvD2 (HTSR_1218).
Step 5: 3-Methyl-2-oxobutanoic acid <=> L-Valine. L-Valine + 2-Oxoglutarate <=> 3-Methyl-2-oxobutanoic acid + L-Glutamate (R01214, EC 2.6.1.42). Catalysed by branched-chain amino acid aminotransferase: HTSR_0277, pabC (HTSR_0298).
Step 6: New starting compound: 2-Oxobutanoate <=> (S)-2-Aceto-2-hydroxybutanoate. Pyruvate + 2-Oxobutanoate <=> (S)-2-Aceto-2-hydroxybutanoate + CO2 (R08648, EC 2.2.1.6). Catalysed by acetolactate synthase I/II/III large subunit: ilvH1; acetolactate synthase I/III small subunit: ilvH2.
Step 7: (S)-2-Aceto-2-hydroxybutanoate <=> (R)-3-Hydroxy-3-methyl-2-oxopentanoate (R05069, EC 1.1.1.86). Catalysed by ketol-acid reductoisomerase: HTSR_0383.
Step 8: (R)-3-Hydroxy-3-methyl-2-oxopentanoate <=> (R)-2,3-Dihydroxy-3-methylpentanoate. (R)-2,3-Dihydroxy-3-methylpentanoate + NADP+ <=> (R)-3-Hydroxy-3-methyl-2-oxopentanoate + NADPH + H+ (R05068, EC 1.1.1.86). Catalysed by ketol-acid reductoisomerase: HTSR_0383.
Step 9: (R)-2,3-Dihydroxy-3-methylpentanoate <=> (S)-3-Methyl-2-oxopentanoic acid. (R)-2,3-Dihydroxy-3-methylpentanoate <=> (S)-3-Methyl-2-oxopentanoic acid + H2O (R05070, EC 4.2.1.9). Catalysed by dihydroxy-acid dehydratase: ilvD, ilvD2.
Step 10: (S)-3-Methyl-2-oxopentanoic acid <=> L-Isoleucine. L-Isoleucine + 2-Oxoglutarate <=> (S)-3-Methyl-2-oxopentanoic acid + L-Glutamate (R02199, EC 2.6.1.42). Catalysed by branched-chain amino acid aminotransferase: HTSR_0277, pabC.

C5 isoprenoid biosynthesis, mevalonate pathway, archaea (module M00849, complete in this genome):
Step 1: Acetyl-CoA <=> Acetoacetyl-CoA. 2 Acetyl-CoA <=> CoA + Acetoacetyl-CoA (R00238, EC 2.3.1.9). Catalysed by acetyl-CoA C-acetyltransferase: fadA (HTSR_1165).
Step 2: Acetoacetyl-CoA + Acetyl-CoA <=> (S)-3-Hydroxy-3-methylglutaryl-CoA. (S)-3-Hydroxy-3-methylglutaryl-CoA + CoA <=> Acetyl-CoA + H2O + Acetoacetyl-CoA (R01978, EC 2.3.3.10). Catalysed by hydroxymethylglutaryl-CoA synthase: HTSR_0497.
Step 3: (S)-3-Hydroxy-3-methylglutaryl-CoA <=> (R)-Mevalonate. (R)-Mevalonate + CoA + 2 NAD+ <=> (S)-3-Hydroxy-3-methylglutaryl-CoA + 2 NADH + 2 H+ (R02081, EC 1.1.1.88). Catalysed by hydroxymethylglutaryl-CoA reductase: HTSR_0034.
Step 4: (R)-Mevalonate <=> (R)-5-Phosphomevalonate. ATP + (R)-Mevalonate <=> ADP + (R)-5-Phosphomevalonate (R02245, EC 2.7.1.36). Catalysed by mevalonate kinase: HTSR_0765.
Step 5: (R)-5-Phosphomevalonate <=> trans-Anhydromevalonate 5-phosphate. (R)-5-Phosphomevalonate <=> trans-Anhydromevalonate 5-phosphate + H2O (R12894, EC 4.2.1.182). Catalysed by phosphomecalonate degydratase small subunit: HTSR_1041; phosphomecalonate degydratase large subunit: HTSR_1040.
Step 6: trans-Anhydromevalonate 5-phosphate <=> Isopentenyl phosphate. trans-Anhydromevalonate 5-phosphate <=> Isopentenyl phosphate + CO2 (R12895, EC 4.1.1.126). Catalysed by flavin prenyltransferase: ubiX (HTSR_1042); anhydromevalonate phosphate decarboxylase: ubiD (HTSR_1039).
* Alternative to steps 5-6: (R)-5-Phosphomevalonate <=> Isopentenyl phosphate. (R)-5-Phosphomevalonate + ATP <=> Isopentenyl phosphate + ADP + Orthophosphate + CO2 (R10561, EC 4.1.1.99). Catalysed by phosphomevalonate decarboxylase: mvaD (HTSR_1043), HTSR_1765.
Step 7: From the product of step 3: (R)-Mevalonate <=> (R)-Mevalonate 3-phosphate. Reaction R10779. No gene is listed for this step.
Step 8: (R)-Mevalonate 3-phosphate <=> (R)-Mevalonate 3,5-bisphosphate. Reaction R10780. No gene is listed for this step.
Step 9: (R)-Mevalonate 3,5-bisphosphate <=> Isopentenyl phosphate. Reaction R10781. No gene is listed for this step.
Step 10: Isopentenyl phosphate <=> Isopentenyl diphosphate. ATP + Isopentenyl phosphate <=> ADP + Isopentenyl diphosphate (R10093, EC 2.7.4.26). Catalysed by isopentenyl phosphate kinase: HTSR_0764.
Step 11: Isopentenyl diphosphate <=> Dimethylallyl diphosphate (R01123, EC 5.3.3.2). Catalysed by isopentenyl-diphosphate Delta-isomerase: HTSR_0292.

Tryptophan biosynthesis, chorismate => tryptophan (module M00023, complete in this genome):
Step 1: Chorismate <=> Anthranilate. Chorismate + Ammonia <=> Anthranilate + Pyruvate + H2O (R00985, EC 4.1.3.27). Catalysed by anthranilate synthase component I: HTSR_0479; anthranilate synthase component II: HTSR_0299, HTSR_0480. Alternatively: Chorismate + L-Glutamine <=> Anthranilate + Pyruvate + L-Glutamate (R00986, EC 4.1.3.27). Catalysed by anthranilate synthase component I: HTSR_0479; anthranilate synthase component II: HTSR_0299, HTSR_0480.
Step 2: Anthranilate <=> N-(5-Phospho-D-ribosyl)anthranilate. N-(5-Phospho-D-ribosyl)anthranilate + Diphosphate <=> Anthranilate + 5-Phospho-alpha-D-ribose 1-diphosphate (R01073, EC 2.4.2.18). Catalysed by anthranilate phosphoribosyltransferase: HTSR_0477.
Step 3: N-(5-Phospho-D-ribosyl)anthranilate <=> 1-(2-Carboxyphenylamino)-1-deoxy-D-ribulose 5-phosphate (R03509, EC 5.3.1.24). Catalysed by phosphoribosylanthranilate isomerase: HTSR_0478.
Step 4: 1-(2-Carboxyphenylamino)-1-deoxy-D-ribulose 5-phosphate <=> Indoleglycerol phosphate. 1-(2-Carboxyphenylamino)-1-deoxy-D-ribulose 5-phosphate <=> Indoleglycerol phosphate + CO2 + H2O (R03508, EC 4.1.1.48). Catalysed by indole-3-glycerol phosphate synthase: trpC (HTSR_1442).
Step 5: Indoleglycerol phosphate <=> L-Tryptophan. L-Serine + Indoleglycerol phosphate <=> L-Tryptophan + D-Glyceraldehyde 3-phosphate + H2O (R02722, EC 4.2.1.20). Catalysed by tryptophan synthase alpha chain: trpA (HTSR_1440); tryptophan synthase beta chain: HTSR_0028, trpB (HTSR_1441).

Threonine biosynthesis, aspartate => homoserine => threonine (module M00018, complete in this genome):
Step 1: L-Aspartate <=> 4-Phospho-L-aspartate. ATP + L-Aspartate <=> ADP + 4-Phospho-L-aspartate (R00480, EC 2.7.2.4). Catalysed by aspartate kinase: HTSR_0006.
Step 2: 4-Phospho-L-aspartate <=> L-Aspartate 4-semialdehyde. L-Aspartate 4-semialdehyde + Orthophosphate + NADP+ <=> 4-Phospho-L-aspartate + NADPH + H+ (R02291, EC 1.2.1.11). Catalysed by aspartate-semialdehyde dehydrogenase: asd (HTSR_0538).
Step 3: L-Aspartate 4-semialdehyde <=> L-Homoserine. L-Homoserine + NAD+ <=> L-Aspartate 4-semialdehyde + NADH + H+ (R01773, EC 1.1.1.3). Catalysed by homoserine dehydrogenase: lysC (HTSR_1561). Alternatively: L-Homoserine + NADP+ <=> L-Aspartate 4-semialdehyde + NADPH + H+ (R01775, EC 1.1.1.3). Catalysed by homoserine dehydrogenase: lysC.
Step 4: L-Homoserine <=> O-Phospho-L-homoserine. ATP + L-Homoserine <=> ADP + O-Phospho-L-homoserine (R01771, EC 2.7.1.39). Catalysed by homoserine kinase: HTSR_0379.
Step 5: O-Phospho-L-homoserine <=> L-Threonine. O-Phospho-L-homoserine + H2O <=> L-Threonine + Orthophosphate (R01466, EC 4.2.3.1). Catalysed by threonine synthase: thrC (HTSR_1004), HTSR_1058, thrC2 (HTSR_1876), thrC3 (HTSR_2058).

Bacterioruberin biosynthesis, archaea, lycopene => bacterioruberin (module M01041, complete in this genome):
Step 1: Lycopene <=> Dihydroisopentenyldehydrorhodopin. Dimethylallyl diphosphate + Lycopene + H2O <=> Dihydroisopentenyldehydrorhodopin + Diphosphate (R12285, EC 2.5.1.150). Catalysed by lycopene elongase/hydratase (dihydrobisanhydrobacterioruberin-forming): ubiA (HTSR_0321).
Step 2: Dihydroisopentenyldehydrorhodopin <=> Isopentenyldehydrorhodopin. Dihydroisopentenyldehydrorhodopin + Acceptor <=> Isopentenyldehydrorhodopin + Reduced acceptor (R12708, EC 1.3.99.37). Catalysed by 1-hydroxy-2-isopentenylcarotenoid 3,4-desaturase: crtI (HTSR_0322).
Step 3: Isopentenyldehydrorhodopin <=> Dihydrobisanhydrobacterioruberin. Dimethylallyl diphosphate + Isopentenyldehydrorhodopin + H2O <=> Dihydrobisanhydrobacterioruberin + Diphosphate (R12286, EC 2.5.1.150). Catalysed by lycopene elongase/hydratase (dihydrobisanhydrobacterioruberin-forming): ubiA.
Step 4: Dihydrobisanhydrobacterioruberin <=> Bisanhydrobacterioruberin. Dihydrobisanhydrobacterioruberin + Acceptor <=> Bisanhydrobacterioruberin + Reduced acceptor (R12709, EC 1.3.99.37). Catalysed by 1-hydroxy-2-isopentenylcarotenoid 3,4-desaturase: crtI.
Step 5: Bisanhydrobacterioruberin <=> Monoanhydrobacterioruberin. Monoanhydrobacterioruberin <=> Bisanhydrobacterioruberin + H2O (R12712, EC 4.2.1.161). Catalysed by bisanhydrobacterioruberin hydratase: HTSR_0320.
Step 6: Monoanhydrobacterioruberin <=> Bacterioruberin. Bacterioruberin <=> Monoanhydrobacterioruberin + H2O (R12711, EC 4.2.1.161). Catalysed by bisanhydrobacterioruberin hydratase: HTSR_0320.

Leucine biosynthesis, 2-oxoisovalerate => 2-oxoisocaproate (module M00432, complete in this genome):
Step 1: 3-Methyl-2-oxobutanoic acid + Acetyl-CoA <=> alpha-Isopropylmalate. alpha-Isopropylmalate + CoA <=> Acetyl-CoA + 3-Methyl-2-oxobutanoic acid + H2O (R01213, EC 2.3.3.13). Catalysed by 2-isopropylmalate synthase: leuA (HTSR_0386).
Step 2: alpha-Isopropylmalate <=> (2R,3S)-3-Isopropylmalate. alpha-Isopropylmalate <=> 2-Isopropylmaleate + H2O (R03968, EC 4.2.1.33). Catalysed by 3-isopropylmalate/(R)-2-methylmalate dehydratase large subunit: leuC (HTSR_0382); 3-isopropylmalate/(R)-2-methylmalate dehydratase small subunit: leuD (HTSR_0381). Then: (2R,3S)-3-Isopropylmalate <=> 2-Isopropylmaleate + H2O (R04001, EC 4.2.1.33). Catalysed by 3-isopropylmalate/(R)-2-methylmalate dehydratase large subunit: leuC; 3-isopropylmalate/(R)-2-methylmalate dehydratase small subunit: leuD.
Step 3: (2R,3S)-3-Isopropylmalate => 4-Methyl-2-oxopentanoate. (2R,3S)-3-Isopropylmalate + NAD+ <=> (2S)-2-Isopropyl-3-oxosuccinate + NADH + H+ (R04426, EC 1.1.1.85). Catalysed by 3-isopropylmalate dehydrogenase: HTSR_0380. Then: 4-Methyl-2-oxopentanoate + CO2 <=> (2S)-2-Isopropyl-3-oxosuccinate (R01652). Non-enzymatic.

C10-C20 isoprenoid biosynthesis, bacteria (module M00364, complete in this genome):
Step 1: Dimethylallyl diphosphate + Isopentenyl diphosphate <=> Geranyl diphosphate. Dimethylallyl diphosphate + Isopentenyl diphosphate <=> Diphosphate + Geranyl diphosphate (R01658, EC 2.5.1.1). Catalysed by geranylgeranyl diphosphate synthase, type I: HTSR_0762, idsA (HTSR_1035), idsA2 (HTSR_1817).
Step 2: Geranyl diphosphate + Isopentenyl diphosphate <=> trans,trans-Farnesyl diphosphate. Geranyl diphosphate + Isopentenyl diphosphate <=> Diphosphate + trans,trans-Farnesyl diphosphate (R02003, EC 2.5.1.10). Catalysed by geranylgeranyl diphosphate synthase, type I: HTSR_0762, idsA, idsA2.
Step 3: trans,trans-Farnesyl diphosphate + Isopentenyl diphosphate <=> Geranylgeranyl diphosphate. trans,trans-Farnesyl diphosphate + Isopentenyl diphosphate <=> Diphosphate + Geranylgeranyl diphosphate (R02061, EC 2.5.1.29). Catalysed by geranylgeranyl diphosphate synthase, type I: HTSR_0762, idsA, idsA2.

Cysteine biosynthesis, serine => cysteine (module M00021, complete in this genome):
Step 1: L-Serine <=> O-Acetyl-L-serine. L-Serine + Acetyl-CoA <=> O-Acetyl-L-serine + CoA (R00586, EC 2.3.1.30). Catalysed by serine O-acetyltransferase: HTSR_0237.
Step 2: O-Acetyl-L-serine + Hydrogen sulfide <=> L-Cysteine. O-Acetyl-L-serine + Hydrogen sulfide <=> L-Cysteine + Acetate (R00897, EC 2.5.1.47). Catalysed by cysteine synthase: cysK (HTSR_1258), cysK2 (HTSR_1625).

Histidine biosynthesis, PRPP => histidine (module M00026, partly present):
Step 1: 5-Phospho-alpha-D-ribose 1-diphosphate <=> 1-(5-Phospho-D-ribosyl)-ATP. 1-(5-Phospho-D-ribosyl)-ATP + Diphosphate <=> ATP + 5-Phospho-alpha-D-ribose 1-diphosphate (R01071, EC 2.4.2.17). Catalysed by ATP phosphoribosyltransferase: hisG (HTSR_0162).
Step 2: 1-(5-Phospho-D-ribosyl)-ATP <=> Phosphoribosyl-AMP. 1-(5-Phospho-D-ribosyl)-ATP + H2O <=> Phosphoribosyl-AMP + Diphosphate (R04035, EC 3.6.1.31). Catalysed by phosphoribosyl-ATP pyrophosphohydrolase: hisE (HTSR_1616).
Step 3: Phosphoribosyl-AMP <=> 5-(5-Phospho-D-ribosylaminoformimino)-1-(5-phosphoribosyl)-imidazole-4-carboxamide. Phosphoribosyl-AMP + H2O <=> 5-(5-Phospho-D-ribosylaminoformimino)-1-(5-phosphoribosyl)-imidazole-4-carboxamide (R04037, EC 3.5.4.19). Catalysed by phosphoribosyl-AMP cyclohydrolase: HTSR_0083.
Step 4: 5-(5-Phospho-D-ribosylaminoformimino)-1-(5-phosphoribosyl)-imidazole-4-carboxamide <=> N-(5'-Phospho-D-1'-ribulosylformimino)-5-amino-1-(5''-phospho-D-ribosyl)-4-imidazolecarboxamide (R04640, EC 5.3.1.16). Catalysed by phosphoribosylformimino-5-aminoimidazole carboxamide ribotide isomerase: HTSR_0080.
Step 5: N-(5'-Phospho-D-1'-ribulosylformimino)-5-amino-1-(5''-phospho-D-ribosyl)-4-imidazolecarboxamide <=> D-erythro-1-(Imidazol-4-yl)glycerol 3-phosphate. N-(5'-Phospho-D-1'-ribulosylformimino)-5-amino-1-(5''-phospho-D-ribosyl)-4-imidazolecarboxamide + L-Glutamine <=> D-erythro-1-(Imidazol-4-yl)glycerol 3-phosphate + 1-(5'-Phosphoribosyl)-5-amino-4-imidazolecarboxamide + L-Glutamate (R04558, EC 4.3.2.10). Catalysed by imidazole glycerol-phosphate synthase subunit HisF: hisF (HTSR_1303); imidazole glycerol-phosphate synthase subunit HisH: hisH (HTSR_1894).
Step 6: D-erythro-1-(Imidazol-4-yl)glycerol 3-phosphate <=> 3-(Imidazol-4-yl)-2-oxopropyl phosphate. D-erythro-1-(Imidazol-4-yl)glycerol 3-phosphate <=> 3-(Imidazol-4-yl)-2-oxopropyl phosphate + H2O (R03457, EC 4.2.1.19). Catalysed by imidazoleglycerol-phosphate dehydratase: HTSR_0079.
Step 7: 3-(Imidazol-4-yl)-2-oxopropyl phosphate <=> L-Histidinol phosphate. L-Histidinol phosphate + 2-Oxoglutarate <=> 3-(Imidazol-4-yl)-2-oxopropyl phosphate + L-Glutamate (R03243, EC 2.6.1.9). Catalysed by histidinol-phosphate aminotransferase: hisC (HTSR_0911).
Step 8: L-Histidinol phosphate <=> L-Histidinol. Reaction R03013. No gene is listed for this step.
Step 9: L-Histidinol <=> L-Histidinal. L-Histidinol + NAD+ <=> L-Histidinal + NADH + H+ (R03012, EC 1.1.1.23). Catalysed by histidinol dehydrogenase: hisD (HTSR_0555).
Step 10: L-Histidinal <=> L-Histidine. L-Histidinal + H2O + NAD+ <=> L-Histidine + NADH + H+ (R01163, EC 1.1.1.23). Catalysed by histidinol dehydrogenase: hisD.

Heme biosynthesis, plants and bacteria, glutamate => heme (module M00121, partly present):
Step 1: L-Glutamate <=> L-Glutamyl-tRNA(Glu). tRNA(Glu) + L-Glutamate + ATP <=> L-Glutamyl-tRNA(Glu) + Diphosphate + AMP (R05578, EC 6.1.1.17). Catalysed by glutamyl-tRNA synthetase: HTSR_0761.
Step 2: L-Glutamyl-tRNA(Glu) <=> (S)-4-Amino-5-oxopentanoate. L-Glutamyl-tRNA(Glu) + NADPH + H+ <=> (S)-4-Amino-5-oxopentanoate + tRNA(Glu) + NADP+ (R04109, EC 1.2.1.70). Catalysed by glutamyl-tRNA reductase: HTSR_0129.
Step 3: (S)-4-Amino-5-oxopentanoate <=> 5-Aminolevulinate. 5-Aminolevulinate <=> (S)-4-Amino-5-oxopentanoate (R02272, EC 5.4.3.8). Catalysed by glutamate-1-semialdehyde 2,1-aminomutase: HTSR_0062, hemL (HTSR_1252).
Step 4: 5-Aminolevulinate <=> Porphobilinogen. 2 5-Aminolevulinate <=> Porphobilinogen + 2 H2O (R00036, EC 4.2.1.24). Catalysed by porphobilinogen synthase: HTSR_0064.
Step 5: Porphobilinogen <=> Hydroxymethylbilane. 4 Porphobilinogen + H2O <=> Hydroxymethylbilane + 4 Ammonia (R00084, EC 2.5.1.61). Catalysed by hydroxymethylbilane synthase: HTSR_0060.
Step 6: Hydroxymethylbilane <=> Uroporphyrinogen III. Hydroxymethylbilane <=> Uroporphyrinogen III + H2O (R03165, EC 4.2.1.75). Catalysed by uroporphyrinogen-III synthase: HTSR_0059.
Step 7: Uroporphyrinogen III <=> Coproporphyrinogen III. Uroporphyrinogen III <=> Coproporphyrinogen III + 4 CO2 (R03197, EC 4.1.1.37). Catalysed by uroporphyrinogen decarboxylase: hemE (HTSR_1338).
Step 8: Coproporphyrinogen III <=> Protoporphyrinogen IX. Reaction R03220 or R06895. No gene is listed for this step.
Step 9: Protoporphyrinogen IX <=> Protoporphyrin. Protoporphyrinogen IX + 3 Oxygen <=> Protoporphyrin + 3 Hydrogen peroxide (R03222, EC 1.3.3.4). Catalysed by protoporphyrinogen/coproporphyrinogen III oxidase: HTSR_0127.
Step 10: Protoporphyrin <=> Heme. Protoporphyrin + Fe2+ <=> Heme + 2 H+ (R00310, EC 4.98.1.1). Catalysed by protoporphyrin/coproporphyrin ferrochelatase: hemH (HTSR_1337).

Lysine biosynthesis, DAP aminotransferase pathway, aspartate => lysine (module M00527, partly present):
Step 1: L-Aspartate <=> 4-Phospho-L-aspartate. Reaction R00480 (HTSR_0006), as in step 1 of module M00018.
Step 2: 4-Phospho-L-aspartate <=> L-Aspartate 4-semialdehyde. Reaction R02291 (asd), as in step 2 of module M00018.
Step 3: L-Aspartate 4-semialdehyde <=> (2S,4S)-4-Hydroxy-2,3,4,5-tetrahydrodipicolinate. L-Aspartate 4-semialdehyde + Pyruvate <=> (2S,4S)-4-Hydroxy-2,3,4,5-tetrahydrodipicolinate + H2O (R10147, EC 4.3.3.7). Catalysed by 4-hydroxy-tetrahydrodipicolinate synthase: dapA (HTSR_1329).
Step 4: (2S,4S)-4-Hydroxy-2,3,4,5-tetrahydrodipicolinate <=> 2,3,4,5-Tetrahydrodipicolinate. 2,3,4,5-Tetrahydrodipicolinate + NAD+ + H2O <=> (2S,4S)-4-Hydroxy-2,3,4,5-tetrahydrodipicolinate + NADH + H+ (R04198, EC 1.17.1.8). Catalysed by 4-hydroxy-tetrahydrodipicolinate reductase: dapB (HTSR_1330). Alternatively: 2,3,4,5-Tetrahydrodipicolinate + NADP+ + H2O <=> (2S,4S)-4-Hydroxy-2,3,4,5-tetrahydrodipicolinate + NADPH + H+ (R04199, EC 1.17.1.8). Catalysed by 4-hydroxy-tetrahydrodipicolinate reductase: dapB.
Step 5: 2,3,4,5-Tetrahydrodipicolinate <=> LL-2,6-Diaminoheptanedioate. Reaction R07613. No gene is listed for this step.
Step 6: LL-2,6-Diaminoheptanedioate <=> meso-2,6-Diaminoheptanedioate (R02735, EC 5.1.1.7). Catalysed by diaminopimelate epimerase: dapF (HTSR_1333).
Step 7: meso-2,6-Diaminoheptanedioate <=> L-Lysine. meso-2,6-Diaminoheptanedioate <=> L-Lysine + CO2 (R00451, EC 4.1.1.20). Catalysed by diaminopimelate decarboxylase: lysA (HTSR_1332).

Siroheme biosynthesis, glutamyl-tRNA => siroheme (module M00846, partly present):
Step 1: L-Glutamyl-tRNA(Glu) <=> (S)-4-Amino-5-oxopentanoate. Reaction R04109 (HTSR_0129), as in step 2 of module M00121.
Step 2: (S)-4-Amino-5-oxopentanoate <=> 5-Aminolevulinate. Reaction R02272 (HTSR_0062, hemL), as in step 3 of module M00121.
Step 3: 5-Aminolevulinate <=> Porphobilinogen. Reaction R00036 (HTSR_0064), as in step 4 of module M00121.
Step 4: Porphobilinogen <=> Hydroxymethylbilane. Reaction R00084 (HTSR_0060), as in step 5 of module M00121.
Step 5: Hydroxymethylbilane <=> Uroporphyrinogen III. Reaction R03165 (HTSR_0059), as in step 6 of module M00121.
Step 6: Uroporphyrinogen III <=> Precorrin 2. 2 S-Adenosyl-L-methionine + Uroporphyrinogen III <=> 2 S-Adenosyl-L-homocysteine + Precorrin 2 (R03194, EC 2.1.1.107). Catalysed by uroporphyrin-III C-methyltransferase: cysG (HTSR_1835).
Step 7: Precorrin 2 <=> Sirohydrochlorin. Precorrin 2 + NAD+ <=> Sirohydrochlorin + NADH + H+ (R03947, EC 1.3.1.76). Catalysed by precorrin-2 dehydrogenase: cysG2 (HTSR_1834).
Step 8: Sirohydrochlorin <=> Siroheme. Reaction R02864. No gene is listed for this step.

Shikimate pathway, phosphoenolpyruvate + erythrose-4P => chorismate (module M00022, partly present):
Step 1: Phosphoenolpyruvate + D-Erythrose 4-phosphate <=> 2-Dehydro-3-deoxy-D-arabino-heptonate 7-phosphate. Reaction R01826. No gene is listed for this step.
Step 2: 2-Dehydro-3-deoxy-D-arabino-heptonate 7-phosphate <=> 3-Dehydroquinate. Reaction R03083. No gene is listed for this step.
Step 3: 3-Dehydroquinate <=> 3-Dehydroshikimate. 3-Dehydroquinate <=> 3-Dehydroshikimate + H2O (R03084, EC 4.2.1.10). Catalysed by 3-dehydroquinate dehydratase I: aroD (HTSR_1436).
Step 4: 3-Dehydroshikimate <=> Shikimate. Shikimate + NADP+ <=> 3-Dehydroshikimate + NADPH + H+ (R02413, EC 1.1.1.25). Catalysed by shikimate dehydrogenase: aroE (HTSR_1392).
Step 5: Shikimate <=> Shikimate 3-phosphate. ATP + Shikimate <=> ADP + Shikimate 3-phosphate (R02412, EC 2.7.1.71). Catalysed by shikimate kinase: aroK (HTSR_0733).
Step 6: Shikimate 3-phosphate <=> 5-O-(1-Carboxyvinyl)-3-phosphoshikimate. Phosphoenolpyruvate + Shikimate 3-phosphate <=> Orthophosphate + 5-O-(1-Carboxyvinyl)-3-phosphoshikimate (R03460, EC 2.5.1.19). Catalysed by 3-phosphoshikimate 1-carboxyvinyltransferase: aroA (HTSR_0725).
Step 7: 5-O-(1-Carboxyvinyl)-3-phosphoshikimate <=> Chorismate. 5-O-(1-Carboxyvinyl)-3-phosphoshikimate <=> Chorismate + Orthophosphate (R01714, EC 4.2.3.5). Catalysed by chorismate synthase: aroC (HTSR_0724).

Menaquinone biosynthesis, chorismate (+ polyprenyl-PP) => menaquinol (module M00116, partly present):
Step 1: Chorismate <=> Isochorismate (R01717, EC 5.4.4.2). Catalysed by menaquinone-specific isochorismate synthase: menF (HTSR_1290).
Step 2: Isochorismate <=> 2-Succinyl-5-enolpyruvyl-6-hydroxy-3-cyclohexene-1-carboxylate. Isochorismate + 2-Oxoglutarate <=> 2-Succinyl-5-enolpyruvyl-6-hydroxy-3-cyclohexene-1-carboxylate + CO2 (R08165, EC 2.2.1.9). Catalysed by 2-succinyl-5-enolpyruvyl-6-hydroxy-3-cyclohexene-1-carboxylate synthase: menD (HTSR_1291).
Step 3: 2-Succinyl-5-enolpyruvyl-6-hydroxy-3-cyclohexene-1-carboxylate <=> (1R,6R)-6-Hydroxy-2-succinylcyclohexa-2,4-diene-1-carboxylate. Reaction R08166. No gene is listed for this step.
Step 4: (1R,6R)-6-Hydroxy-2-succinylcyclohexa-2,4-diene-1-carboxylate <=> 2-Succinylbenzoate. 2-Succinylbenzoate + H2O <=> (1R,6R)-6-Hydroxy-2-succinylcyclohexa-2,4-diene-1-carboxylate (R04031, EC 4.2.1.113). Catalysed by o-succinylbenzoate synthase: menC (HTSR_1294).
Step 5: 2-Succinylbenzoate <=> 2-Succinylbenzoyl-CoA. Reaction R04030. No gene is listed for this step.
Step 6: 2-Succinylbenzoyl-CoA <=> 1,4-Dihydroxy-2-naphthoyl-CoA. 2-Succinylbenzoyl-CoA <=> 1,4-Dihydroxy-2-naphthoyl-CoA + H2O (R07263, EC 4.1.3.36). Catalysed by naphthoate synthase: menB (HTSR_1292).
Step 7: 1,4-Dihydroxy-2-naphthoyl-CoA <=> 1,4-Dihydroxy-2-naphthoate. Reaction R07262. No gene is listed for this step.
Step 8: 1,4-Dihydroxy-2-naphthoate + all-trans-Polyprenyl diphosphate <=> Demethylmenaquinol. all-trans-Polyprenyl diphosphate + 1,4-Dihydroxy-2-naphthoate <=> Demethylmenaquinol + Diphosphate + CO2 (R10757, EC 2.5.1.74). Catalysed by 1,4-dihydroxy-2-naphthoate polyprenyltransferase: HTSR_1105, menA (HTSR_1293), HTSR_1583.
Step 9: Demethylmenaquinol <=> Menaquinol. Reaction R09736. No gene is listed for this step.

Ornithine-ammonia cycle (module M00978, partly present):
Step 1: Ammonia <=> L-Glutamine. ATP + L-Glutamate + Ammonia <=> ADP + Orthophosphate + L-Glutamine (R00253, EC 6.3.1.2). Catalysed by glutamine synthetase: glnA (HTSR_1888).
Step 2: L-Glutamine <=> Carbamoyl phosphate. 2 ATP + L-Glutamine + HCO3- + H2O <=> 2 ADP + Orthophosphate + L-Glutamate + Carbamoyl phosphate (R00575, EC 6.3.5.5). Catalysed by carbamoyl-phosphate synthase large subunit: carB (HTSR_0296); carbamoyl-phosphate synthase small subunit: HTSR_0294.
Step 3: Carbamoyl phosphate <=> L-Citrulline. Carbamoyl phosphate + L-Ornithine <=> Orthophosphate + L-Citrulline (R01398, EC 2.1.3.3). Catalysed by ornithine carbamoyltransferase: argF (HTSR_1006).
Step 4: L-Citrulline <=> N-(L-Arginino)succinate. ATP + L-Citrulline + L-Aspartate <=> AMP + Diphosphate + N-(L-Arginino)succinate (R01954, EC 6.3.4.5). Catalysed by argininosuccinate synthase: argG (HTSR_2054).
Step 5: N-(L-Arginino)succinate <=> L-Arginine. N-(L-Arginino)succinate <=> Fumarate + L-Arginine (R01086, EC 4.3.2.1). Catalysed by argininosuccinate lyase: argH (HTSR_2055).
Step 6: L-Arginine <=> CO2 + Ammonia. Reaction R13308. No gene is listed for this step.

Pantothenate biosynthesis, valine/L-aspartate => pantothenate (module M00119, partly present):
Step 1: L-Valine <=> 3-Methyl-2-oxobutanoic acid. Reaction R01214 (HTSR_0277, pabC), as in step 5 of module M00019.
Step 2: 3-Methyl-2-oxobutanoic acid <=> 2-Dehydropantoate. 5,10-Methylenetetrahydrofolate + 3-Methyl-2-oxobutanoic acid + H2O <=> Tetrahydrofolate + 2-Dehydropantoate (R01226, EC 2.1.2.11). Catalysed by 3-methyl-2-oxobutanoate hydroxymethyltransferase: panB (HTSR_0568), panB2 (HTSR_1961).
Step 3: 2-Dehydropantoate <=> (R)-Pantoate. (R)-Pantoate + NADP+ <=> 2-Dehydropantoate + NADPH + H+ (R02472, EC 1.1.1.169). Catalysed by 2-dehydropantoate 2-reductase: apbA (HTSR_1143).
Step 4: New starting compound: L-Aspartate <=> beta-Alanine. L-Aspartate <=> beta-Alanine + CO2 (R00489, EC 4.1.1.11). Catalysed by tyrosine decarboxylase / aspartate 1-decarboxylase: gadD (HTSR_1425).
Step 5: (R)-Pantoate + beta-Alanine <=> Pantothenate. Reaction R02473. No gene is listed for this step.

Phenylalanine biosynthesis, chorismate => phenylpyruvate => phenylalanine (module M00024, partly present):
Step 1: Chorismate <=> Prephenate (R01715, EC 5.4.99.5). Catalysed by chorismate mutase: HTSR_0732.
Step 2: Prephenate <=> Phenylpyruvate. Prephenate <=> Phenylpyruvate + H2O + CO2 (R01373, EC 4.2.1.51). Catalysed by prephenate dehydratase: HTSR_0181.
Step 3: Phenylpyruvate <=> L-Phenylalanine. L-Phenylalanine + 2-Oxoglutarate <=> Phenylpyruvate + L-Glutamate (R00694, EC 2.6.1.1, 2.6.1.9). Catalysed by aspartate aminotransferase: aspC3 (HTSR_0975), aspC4 (HTSR_1169), aspC5 (HTSR_1188); histidinol-phosphate aminotransferase: hisC.

Further reactions:
* Geranylgeranyl diphosphate <=> Prephytoene diphosphate. 2 Geranylgeranyl diphosphate <=> Diphosphate + Prephytoene diphosphate (R02065, EC 2.5.1.32). Catalysed by 15-cis-phytoene synthase: HTSR_0319.
* Prephytoene diphosphate <=> 15-cis-Phytoene. Prephytoene diphosphate <=> Diphosphate + 15-cis-Phytoene (R04218, EC 2.5.1.32). Catalysed by 15-cis-phytoene synthase: HTSR_0319.
* D-Ribulose 1,5-bisphosphate <=> 2-Phosphoglycolate + 3-Phospho-D-glycerate. D-Ribulose 1,5-bisphosphate + Oxygen <=> 3-Phospho-D-glycerate + 2-Phosphoglycolate (R03140, EC 4.1.1.39). Catalysed by ribulose-bisphosphate carboxylase large chain: rbcL (HTSR_1161).
* 2-Phosphoglycolate <=> Glycolate. 2-Phosphoglycolate + H2O <=> Glycolate + Orthophosphate (R01334, EC 3.1.3.18). Catalysed by phosphoglycolate phosphatase: HTSR_0439, HTSR_0809; phosphoglycolate phosphatase: HTSR_1144.
* Glycine <=> L-Serine. 5,10-Methylenetetrahydrofolate + Glycine + H2O <=> Tetrahydrofolate + L-Serine (R00945, EC 2.1.2.1). Catalysed by glycine hydroxymethyltransferase: glyA (HTSR_0671).
* Hydroxypyruvate <=> D-Glycerate. D-Glycerate + NAD+ <=> Hydroxypyruvate + NADH + H+ (R01388, EC 1.1.1.26). Catalysed by glyoxylate reductase: HTSR_1168.
